Exchange/demand reaction in Escherichia coli O104 H4 str 11 4632 C4
Subsystem of AGORA2 Escherichia coli O104 H4 str 11 4632 C4, a genome-scale metabolic model of Escherichia coli O104 H4 str 11 4632 C4, version 2.01. It holds 582 reactions and 116 genes.

reaction | equation | compartment | EC | gene rule | PMID
DM_atp_c_: Demand for ATP, Cytosolic | ATP + H2O -> ADP + H+ + phosphate | cytosol | - | - | -
dreplication: DNA replication | -> DNA replication | cytosol | - | EUNG_RS05435 and (WP_001141540.1 or EUNG_RS24740 or WP_001260358.1 or EUNG_RS08895 or WP_000918827.1 or EUNG_RS20885) and EUNG_RS09105 and (WP_000072067.1 or EUNG_RS05445) and unknown gene and EUNG_RS00895 and EUNG_RS12465 and (WP_001276120.1 or EUNG_RS03630 or EUNG_RS00735) and EUNG_RS04265 and unknown gene and EUNG_RS23075 and unknown gene and EUNG_RS04855 and (EUNG_RS05430 or WP_000059111.1) and unknown gene and (EUNG_RS13435 or WP_001281210.1) and EUNG_RS19875 and unknown gene and EUNG_RS18865 and EUNG_RS23800 and EUNG_RS09065 and unknown genes | -
pbiosynthesis: Protein biosynthesis | -> Protein biosynthesis | cytosol | - | EUNG_RS07760 and EUNG_RS07440 and EUNG_RS07725 and EUNG_RS01655 and EUNG_RS16345 and EUNG_RS11510 and EUNG_RS04010 and EUNG_RS07785 and EUNG_RS07755 and EUNG_RS07780 and EUNG_RS08395 and EUNG_RS02760 and EUNG_RS07735 and EUNG_RS07685 and EUNG_RS19925 and EUNG_RS00875 and EUNG_RS15245 and EUNG_RS21590 and EUNG_RS06005 and EUNG_RS07720 and EUNG_RS07750 and EUNG_RS07745 and EUNG_RS07740 and EUNG_RS12525 and EUNG_RS08295 and EUNG_RS08095 and EUNG_RS08900 and EUNG_RS07700 and EUNG_RS07715 and EUNG_RS08290 and EUNG_RS06010 and EUNG_RS16335 and EUNG_RS07690 and (EUNG_RS07795 or EUNG_RS24630) and EUNG_RS16325 and EUNG_RS07695 and EUNG_RS07705 and EUNG_RS06405 and EUNG_RS02770 and EUNG_RS07765 and EUNG_RS07805 and EUNG_RS16330 and EUNG_RS07710 and EUNG_RS07730 and (EUNG_RS03300 or EUNG_RS10180) and EUNG_RS07800 and EUNG_RS00970 and EUNG_RS07775 and EUNG_RS07655 and EUNG_RS07810 and unknown gene and EUNG_RS07770 and EUNG_RS04015 and (WP_000004454.1 or EUNG_RS07855) and EUNG_RS13985 and EUNG_RS11975 and EUNG_RS02500 and unknown gene and EUNG_RS16980 and EUNG_RS08090 and EUNG_RS07820 and EUNG_RS02755 and EUNG_RS11525 and EUNG_RS04005 and EUNG_RS06400 and EUNG_RS11215 and EUNG_RS01665 and unknown gene and EUNG_RS23065 and EUNG_RS16340 and (EUNG_RS04260 or EUNG_RS24625) and EUNG_RS21400 and EUNG_RS23530 and EUNG_RS05425 and unknown gene and EUNG_RS07650 and EUNG_RS15575 | -
rtranscription: RNA transcription | -> RNA transcription | cytosol | - | EUNG_RS07815 and EUNG_RS13005 and EUNG_RS08945 and EUNG_RS11520 and (EUNG_RS05420 or WP_000239730.1) and (WP_001031057.1 or EUNG_RS08375) and EUNG_RS04000 and (EUNG_RS08890 or WP_000437371.1) and unknown gene and EUNG_RS11710 and EUNG_RS03995 and unknown genes | -
Boundary reactions, cytosol, leaves the system: 4-Hydroxy-benzyl alcohol; 5-deoxyribose; 5-Methylthio-D-ribose; S-Adenosyl-4-methylthio-2-oxobutanoate; glycolaldehyde; Hydroquinone; Sodium; Biotin; 5-Deoxyadenosine; glycine betaine; KDO(2)-lipid IV(A) with laurate; [ThiS protein].
Boundary reactions, cytosol, both ways: 4,5-dihydroxy-2,3-pentanedione; Produced biomass; 5,6-Dimethylbenzimidazole; Sulfur; Thiocarboxy-[ThiS protein].
Boundary reactions, extracellular space, both ways: 1,5-Diaminopentane; 1-hydroxy S-ibuprofen; 1-hydroxy S-ibuprofen-glucuronide; 1-OH-midazolam-glucuronide; 1-OH-midazolam; 2-Dehydro-3-deoxy-D-gluconate; 2-Demethylmenaquinone 8; 2-hydroxy-atorvastatin-acid / ortho-hydroxy-atorvastatin acid; 2-hydroxy-atorvastatin-acyl-glucuronide; 2-hydroxy-atorvastatin-lactone / ortho-hydroxy-atorvastatin lactone; 2-hydroxy-atorvastatin-lactone-glucuronide; 2-hydroxy-S-ibuprofen; 2-hydroxy S-ibuprofen-glucuronide; 2-Oxobutanoate; 2-Hydroxycarbamazepine; 2-Hydroxy Carbamazepine Glucuronide; 2-Hydroxymetronidazole; 2-Hydroxymetronidazole Glucuronide; L-dopa; 3-hydroxy S-ibuprofen; 3-hydroxy S-ibuprofen-glucuronide; 3-methoxy-acetaminophen; 3-Hydroxycarbamazepine; 3-Hydroxy Carbamazepine Glucuronide; 3-Hydroxydesloratadine; 3-Hydroxydesloratadine Glucuronide; 3-Hydroxy N-Desethylamiodarone (3-Hydroxy_MDEA) (M8); 3-Hydroxy N-Desethylamiodarone Glucuronide (3-Hydroxy_MDEA_Glc) (M15); 3-Hydroxymorphinan; 3-Hydroxymorphinan O-Glucuronide; 4-Aminobutanoate; 4-Aminobenzoate; 4-Dehydroxytempol; 4-Dehydroxytempol 1-O-Glucuronide; 4-OH-midazolam-glucuronide; (4-hydroxyphenyl)acetaldehyde; 4-Hydroxydiclofenac; 4-Hydroxydiclofenac Glucuronide; 4-Hydroxybenzyl Ketoprofen; 4-Hydroxybenzyl Ketoprofen Glucuronide; 4-Hydroxy Levamisole (M1); 4-Hydroxy Levamisole Glucuronide; 4-Hydroxymethamphetamine; 4-Hydroxymethamphetamine Glucuronide; 4-Hydroxypropanolol; 4-Hydroxypropranolol Glucuronide; 4-Hydroxytriazolam; 4-Hydroxy Triazolam Glucuronide; 4-Hydroxyvoriconazole; 4-Hydroxyvoriconazole Glucuronide; 4-OH-midazolam; 5-Aminosalicylic Acid (Mesalamine); 5-Fluorouracil; 5-Methyltetrahydrofolate; 5-Hydroxy-Sulfapyridine; 5-Hydroxy-Sulfapyridine-O-Glucuronide; 5-hydroxy-fluvastatin; 5-hydroxy-fluvastatin-glucuronide; 6-beta-OH-gliclazide; 6-beta-OH-gliclazide-glucuronide; 6-hydroxy-fluvastatin; 6-hydroxy-fluvastatin-glucuronide; 7-Aminoclonazepam; 7-beta-OH-gliclazide; 7-beta-OH-gliclazide-glucuronide; 7-Dehydrochenodeoxycholate; 3alpha,12alpha-Dihydroxy-7-oxo-5beta-cholanate; 7-hydroxy-Efavirenz; 7-hydroxy-Efavirenz Glucuronide; 8,14-Dihydroxyefavirenz; 8,14-Dihydroxyefavirenz Glucuronide; 8-hydroxy-Efavirenz; 8-hydroxy-Efavirenz Glucuronide; chenodeoxycholate; L-cysteate(1-); N-Hydroxylated Phenacetin; N-Hydroxylated Phenacetin Glucuronide; R-6-Hydroxywarfarin; R-6-Hydroxywarfarin Glucuronate; R-7-Hydroxywarfarin; R-7-Hydroxy Warfarin Glucuronate; R-8-Hydroxywarfarin; R-8-Hydroxywarfarin Glucuronate; S-4-Hydroxywarfarin; S-4-Hydroxywarfarin Glucuronate; S-6-Hydroxywarfarin; S-6-Hydroxywarfarin Glucuronate; Acetate; N-Acetyl-5-Aminosalicylic Acid; Acetyl 4-Aminobenzoylglycine; Acetyl 4-Aminobenzoylglycine Glucuronide; Acetaldehyde; N-acetyl-D-glucosamine; N-Acetylisoniazid; acetaminophen/ paracetamol; Acetaminophen Glucuronide; Acetaminophen glucuronide; Adenosine; Adenosylcobalamin; 2-Oxoglutarate; D-alanine; L-alanine; L-alanyl-L-aspartate; L-alanyl-L-glutamine; L-alanyl-L-glutamate; L-alanylglycine; L-alanyl-L-histidine; L-alanyl-L-leucine; L-alanyl-L-threonine; Allantoin; 4-Hydroxyalprazolam; 4-Hydroxyalprazolam Glucuronide; Alpha-Hydroxyalprazolam; Alpha-Hydroxyalprazolam Glucuronide; Desmethylalfentanil (AM14); Desmethylalfentanil Glucuronide (AM14 Glucuronide); AM1c (cyclosporine); AM1c-glucuronide (cyclosporine); N-(4-Hydroxyphenyl)Propanamide (AM5); N-(4-Hydroxyphenyl)Propanamide Glucuronide (AM5 Glucuronide); Desmethylnoralfentanil (AM6); Desmethylnoralfentanil Glucuronide (AM6 Glucuronide); Amiodarone; Carboxylamiodarone (M12); Carboxylamiodarone Glucuronide (M19); Amiodarone Glucuronide (M16); 4-Aminobenzoylglycine; 4-Aminobenzoylglycine Glucuronide; Oxidation Product Of M3 M6; Amantadine M6 Glucuronide; 7-Amino Nitrozepam; L-arabinose; Arbutin; L-arginine; L-asparagine; arsenite; arsenate; L-aspartate; atorvastatin-acid; atorvastatin-acyl-glucuronide / G2; atorvastatin-ether-glucuronide -G1; atorvastatin-lactone; atorvastatin-lactone-ether-glucuronide / G3; (Bis-(P-Hydroxyphenyl)-Pyridyl-2-Methane; Bis-(P-Hydroxy-Phenyl)-Pyridyl-2-Methane Glucuronide; BILR 355; BILR M10; BILR M12; BILR M14; BILR M15.
Boundary reactions, extracellular space, both ways: BILR M16; BILR M7; Bosentan; Bosentan Glucuronide; Biotin; butanesulfonate; benzoate; Benzoic Acid Glucuronide; Benzamide; calcium(2+); S-carboxy ibuprofen; S-carboxy ibuprofen glucuronide; Cob(I)alamin; Cob(II)alamin; Carbamazepine; Carbamazepine Glucuronide; Cadmium; CD6168; CD6168 Glucuronide; cellobiose; L-cysteinylglycine; Chloramphenicol; Chloramphenicol 3-Glucuronide; Choline; Cholate; Citrate; Chloride; Celecoxib; Carboxycelecoxib; Carboxycelecoxib Glucuronide; Celecoxib Glucuronide; Clopidogrel Carboxylic Acid; Clopidogrel Acyl-Beta-D-Glucuronide; Carbon dioxide; Co2+; L-Carnitine; cerivastatin-M1; cerivastatin-M23; cytosine; crotonobetaine; Cu2+; cerivastatin-M1-glucuronide; cerivastatin-M23-glucuronide; Cyanate; Cytidine; Clonazepam; Deaminated Amiodarone (M5); Deaminated Amiodarone Glucuronide (M14); 2-deoxyadenosine; Diclofenac; Diclofenac Acyl Glucuronide; deoxycholic acid; Deoxycytidine; Di-N-Desethylamiodarone (DDEA); Di-N-Desethylamiodarone Glucuronide Conjugate (DDEA_Glc); Desmethylastemizole; Desmethylastemozole Glucuronide; Gemcitabine; 2,2-Difluorodeoxyuridine; glycochenodeoxycholate; Deoxyguanosine; 5,6-Dihydro-5-fluorouracil; 2,3-dihydroxicinnamic acid; 3-(2,3-Dihydroxyphenyl)propanoate; Digoxin; Digoxin 16-Glucuronide; Deoxyinosine; Deleobuvir; Deleobuvir Glucuronide; Dimethylamine; Dimethyl sulfide; Dimethyl sulfoxide; 5-O-Desmethyl Donepezil; 6-O-Desmethyldonepezil; Donepezil Metabolite M11; Donepezil Metabolite M12; Donepezil Metabolite M13; Donepezil Metabolite M14; Donepezil Metabolite M9; Etravarine Dihydroxylated (M4, M5, M6); Etravarine Dihydroxylated Glucuronide; Dihydroxyvoriconazole; Dihydroxyvoriconazole Glucuronide; Dopamine; 2-deoxy-D-ribose; Deoxyuridine; Dextrorphan; Dextrorphan O-Glucuronide; Efavirenz; Efavirenz Glucuronide; Eltrombopag; Eltrombopag Glucuronide (M2); Eltrombopag M3 (Glucuronide Conjugate); Eltrombopag M4 (Glucuronide Conjugate); Estradiol c; 17beta-estradiol 3-glucosiduronic acid; Estriol c; 16-Glucuronide-estriol; Estrone cytosol; estrone 3-glucosiduronic acid; Ethanolamine; ethanesulfonate; Ethanol; Ezetimibe; Ezetimibe Glucuronide; formaldehyde; 5-Fluorocytosine; Fe2+; Fe3+; Ferrichrome; Folate; Formate; D-Fructose; D-Fructuronate; L-Fucose 1-phosphate; Fumarate; fluvastatin; fluvstatin-glucuronide; des-isopropyl-dihydro-fluvastatin-tetranor; des-isopropyl-dihydro-fluvastatin-tetranor-glucuronide; D-Glucose 6-phosphate; D-Galactose; D-Galactarate; D-Galactonate; galactitol; D-Galacturonate; D-Glucosamine; gamma-butyrobetaine; glycocholate; glucuronide-conjugate of 3-methoxy-acetaminophen; D-glucose; D-gluconate; D-glucarate(2-); D-glucuronate; L-glutamine; Galantamine; Galantamine Glucuronide; L-glutamate; Glycine; Glycyl-L-asparagine; Glycyl-L-aspartate; glycine betaine; Glycerol; Glycerol 3-phosphate; glycolate; Gly-Cys; Glycyl-L-glutamine; Glycyl-L-glutamate; Glycylleucine; Glycyl-L-methionine.
Boundary reactions, extracellular space, both ways: Glycylphenylalanine; Glycylproline; Glycyl-L-tyrosine; Gemfibrozil; Gemfibrozil 1-O-Beta-Glucuronide; Gemfibrozil M1 (4-Ring Hydroxylated Metabolite); Gemfibrozil M2 (Benzyl Alcohol Metabolite); Gemfibrozil M3 (Benzoic Acid Metabolite); M3 Glucuronide; M2 Glucuronide; M1 Glucuronide; Guanosine; glucuronide-thiomethyl-acetaminophen conjugate; proton; Hydrogen; Water; Hexadecanoate (n-C16:0); hexanesulfonate; Hg2+; L-histidine; Hesperetin; Hesperetin 3,7-Diglucuronide; Hesperetin 3-O-Glucuronide (Aglycone Of Hesperidin); Hesperetin 3-O-Sulfate; Hesperetin 3-O-Glucuronide 7-Sulfate; Hesperetin 7-O-Glucuronide (Aglycone Of Hesperidin); Hesperetin 7-O-Sulfate; Hesperetin 7-O-Glucuronide 3-Sulfate; Hypoxanthine; ibuprofen-S; ibuprofen acyl glucuronide; L-Idonate; L-isoleucine; Indomethacin; Indomethacin Glucuronide; indole-3-acetate; Indole; Inosine; Indinavir; Indanyl Glucuronide M1; Isethionic acid; Isoniazid; Isosorbide 5-Mononitrate; Isosorbide 5-Mononitrate 2-Beta-D-Glucuronide; potassium; Ketoprofen (2-(3-Benzoylphenyl)Propionic Acid); Ketoprofen Glucuronide; D-lactate; L-lactate; Lactulose; Lactose; L-leucine; Losartan-E3174/ losartan-M6; Losartan; Losartan-N1-glucuronide; Losartan-M4 (glucuronide derivative); Losartan-N2-glucuronide / Losartan-M7; L-lysine; L-malate; Maltose; Maltohexaose; maltotriose; D-Mannose; D-Mannose 6-phosphate; mannotriose (beta-1,4); Midazolam; Midazolam Glucuronide; Midazolam-Glucuronide; Melibiose; methanol; D-Methionine; L-methionine; L-methionyl-L-alanine; L-methionine-R-sulfoxide; L-Methionine Sulfoxide; magnesium; Misonidazole; Misonidazole Glucuronide; Mn2+; D-Mannitol; 3-(n-Morpholino)Propanesulfonic Acid; Menaquinone 7; Menaquinone 8; Morphine; Morphine 3-Glucuronide; Morphine 6-Glucuronide; methanesulfonate; Metronidazole; Metronidazole Beta-D-Glucuronide; Sodium; Nicotinate; Nicotinamide; Nitrosochloramphenicol; Ammonium; NMN; Nitrite; Nitrate; Nisoldipine (M5); Nisoldipine (M5) Glucuronide; Norverapamil; Norverapamil Glucuronide; Nitrazepam, Benzalin, Neozepam; O2; octadecanoate (n-C18:0); O-Desmethylepigalantamine; O-Desmethylepigalantamine Glucuronide; O-Desmethylgalantamine; O-Desmethylgalantamine Glucuronide; Etravarine Monohydroxylated (M1, M2, M3); Etravarine Monohydroxylated Glucuronide (M7); P-Hydroxyphenobarbital; Phenobarbital O-Glucuronide; Ornithine; oxalate(2-); phenylacetate; Lead; p-Cresol; L-phenylalanine; Protoheme; p-hydroxyphenylpropionic acid; 3-(3-Hydroxyphenyl)Propionate Glucuronide; Phenacetin Glucuronide; hydrogenphosphate; Pimelate; (R)-Pantothenate; Propionate; Diphosphate; Phenylpropanoate; L-proline; Probenecid; Probenecid Acyl Beta-D-Glucuronide; Prontosil; Prontosil Glucuronide; Propranolol; Propranolol Glucuronide; Paroxetine Mi; Paroxetine Mii; Paroxetine Mii Glucuronide; Paroxetine Mi Glucuronide; Putrescine; pitavastatin; pitavastatin-glucuronide; pravastatin; pravastatin glucuronide; Pyridoxamine; Pyridoxal; Pyridoxine; R406; Lactam N-Glucuronide Of R406; R529.
Boundary reactions, extracellular space, both ways: Glucuronide R529; R788 (Fostamatinib); Regorafenib; regorafenib-N-ß-glucuronide; Repaglinide; Repaglinide Acyl-Beta-D-Glucuronide; D-ribose; Riboflavin; L-Rhamnose; SKF 104557 (N-Despropyl Ropinirole); SKF 104557 Carbamyl Glucuronide; SKF 96990; SKF 96990 Glucuronide; Hydroxy Ropinirole; SKF 89124 Glucuronide; rosuvastatin; rosuvastatin-glucuronide; Salicin; Sb-611855 (Intermediate Of M3); Sb_Y (Intermediate Of M4); D-glucitol; SCH 488128; SCH 57871; SCH 57871 Glucuronide; selenate; selenite; D-serine; L-serine; Nw 1689 (N-Dealkylated Safinamide); Nw 1689 Acyl Glucuronide; Sulfathiazole; Sulfathiazole Glucuronide; Siroheme; simvastatin-acyl-glucuronide; 2-Sulfamoylacetylphenol; 2-Sulfamoylacetylphenol Glucuronide; simvastatin dihydroxy acid form; SN-38; SN38 glucuronide; sulfate; Spermidine; Sulfinpyrazone; Sulfinpyrazone Glucuronide; Sulfinpyrazone Sulfone; Sulfinpyrazone Sulfone Glucuronide; Sitagliptin; Sitagliptin M3 (Ether Glucuronide Conjugate Of A Hydroxylated Derivative); Sitagliptin M4 (N-Carbomyl Glucuronide Conjugate); Stachyose; Succinate; Sucrose; sulfoacetate; D-Tagaturonate; N-(2-Methyl-3-Chlorophenyl)-Anthranilic Acid; Taurine; taurocholate; taurochenodeoxycholate; Taurodeoxycholic acid; Troglitazone; Troglitazone Glucuronide; 5,6,7,8-Tetrahydrofolate; Thiamin; L-threonine; thiomethyl-sulphoxide-conjugate-acetaminophen; Thymidine; Tolfenamic Acid; Tolfenamic Acid 1A; Tolfenamic Acid 1B; Tolfenamic Acid 1X; Tolfenamic Acid 2; Tolfenamic Acid 2A; Tolfenamic Acid 3; Tolfenamic Acid 4; N-(2-Hydroxymethyl-3-Chlorophenyl)-Anthranilic Acid; N-(2-Hydroxymethyl-3-Chloro-4-Hydroxyphenyl)-Anthranilic Acid; N-(2-Formyl-3-Chlorophenyl) Anthranilic Acid; N-(2-Methyl-3- Chloro-4-Hydroxyphenyl)-Anthranilic Acid; Tolfenamic Acid M4A; N-(2-Methyl-3-Chloro-5-Hydroxyphenyl)-Anthranilic Acid; Tolfenamic Acid M5A; Tolfenamic Acid M5B; N-(2-Carboxy-3-Chlorophenyl)-Anthranilic Acid; N-(2-Methyl-3-Chloro-4-Metoxyphenyl)-Anthranilic Acid; Telmisartan; Telmisartan Glucuronide; trimethylamine; thiomethyl-conjugate-acetaminophen; Trimethylamine N-oxide; Tolcapone; Tolcapone N-Acetyl Amino Metabolite; Tolcapone N-Acetyl Amino Glucuronide; Tolcapone Amine Derivative; Tolcapone Amine Glucuronide; Tolcapone 3-Beta-D-Glucuronide; Tempol 1-O-Glucuronide And 4-O-Glucoside; Tempol 4-O-Glucoside; Tempol 4-O-Glucuronide; Tempol Hydroxylamine; Trehalose; L-tryptophan; thiomethyl-sulphoxide-acetaminophen-glucuronide; thiosulfate(2-); tetradecanoate (n-C14:0); L-tyrosine; uracil; Uridine; L-valine; Xanthine; xanthosine; aldehydo-D-xylose; Zinc.